Cardiolipin Biosynthesis CL(22:6(4Z,7Z,10Z,13Z,16Z,19Z)/22:5(7Z,10Z,13Z,16Z,19Z)/20:5(5Z,8Z,11Z,14Z,17Z)/20:3(11Z,14Z,17Z)) (SMP0342589)

Organism: Mus musculus
Category: Metabolite Pathway / Metabolic

Summary:
Cardiolipin (CL) is an important component of the inner mitochondrial membrane where it constitutes about 20% of the total lipid composition. It is essential for the optimal function of numerous enzymes that are involved in mitochondrial energy metabolism (Wikipedia). Cardiolipin biosynthesis occurs mainly in the mitochondria, but there also exists an alternative synthesis route for CDP-diacylglycerol that takes place in the endoplasmic reticulum. This second route may supplement this pathway. All membrane-localized enzymes are coloured dark green in the image. First, dihydroxyacetone phosphate (or glycerone phosphate) from glycolysis is used by the cytosolic enzyme glycerol-3-phosphate dehydrogenase [NAD(+)] to synthesize sn-glycerol 3-phosphate. Second, the mitochondrial outer membrane enzyme glycerol-3-phosphate acyltransferase esterifies an acyl-group to the sn-1 position of sn-glycerol 3-phosphate to form 1-acyl-sn-glycerol 3-phosphate (lysophosphatidic acid or LPA). Third, the enzyme 1-acyl-sn-glycerol-3-phosphate acyltransferase converts LPA into phosphatidic acid (PA or 1,2-diacyl-sn-glycerol 3-phosphate) by esterifying an acyl-group to the sn-2 position of the glycerol backbone. PA is then transferred to the inner mitochondrial membrane to continue cardiolipin synthesis. Fourth, magnesium-dependent phosphatidate cytidylyltransferase catalyzes the conversion of PA into CDP-diacylglycerol. Fifth, CDP-diacylglycerol--glycerol-3-phosphate 3-phosphatidyltransferase synthesizes phosphatidylglycerophosphate (PGP). Sixth, phosphatidylglycerophosphatase and protein-tyrosine phosphatase dephosphorylates PGP to form phosphatidylglycerol (PG). Last, cardiolipin synthase catalyzes the synthesis of cardiolipin by transferring a phosphatidyl group from a second CDP-diacylglycerol to PG. It requires a divalent metal cation cofactor.

Reactions among these elements:
1. Dihydroxyacetone phosphate + NADH => Glycerol 3-phosphate + NAD; catalysed by Glycerol-3-phosphate dehydrogenase [NAD(+)], cytoplasmic (Gpd1)
2. Docosahexaenoyl-CoA + Glycerol 3-phosphate => Coenzyme A + LysoPA(22:6(4Z,7Z,10Z,13Z,16Z,19Z)/0:0); catalysed by Glycerol-3-phosphate acyltransferase (Gpam)
3. LysoPA(22:6(4Z,7Z,10Z,13Z,16Z,19Z)/0:0) + Clupanodonoyl-CoA => PA(22:6(4Z,7Z,10Z,13Z,16Z,19Z)/22:5(7Z,10Z,13Z,16Z,19Z)) + Coenzyme A; catalysed by 1-Acyl-sn-glycerol-3-phosphate acyltransferase epsilon (Agpat5)
4. Cytidine triphosphate + PA(22:6(4Z,7Z,10Z,13Z,16Z,19Z)/22:5(7Z,10Z,13Z,16Z,19Z)) => Pyrophosphate + CDP-DG(22:6(4Z,7Z,10Z,13Z,16Z,19Z)/22:5(7Z,10Z,13Z,16Z,19Z)); catalysed by Phosphatidate cytidylyltransferase 2 (Cds2)
5. CDP-DG(22:6(4Z,7Z,10Z,13Z,16Z,19Z)/22:5(7Z,10Z,13Z,16Z,19Z)) + Glycerol 3-phosphate => PGP(22:6(4Z,7Z,10Z,13Z,16Z,19Z)/22:5(7Z,10Z,13Z,16Z,19Z)) + Cytidine monophosphate; catalysed by CDP-diacylglycerol--glycerol-3-phosphate 3-phosphatidyltransferase, mitochondrial (Pgs1)

Proteins:
Glycerol-3-phosphate dehydrogenase [NAD(+)], cytoplasmic (Gpd1, P13707); Glycerol-3-phosphate dehydrogenase [NAD(+)], cytoplasmic (Gpd1, Q5DTS5); 1-Acyl-sn-glycerol-3-phosphate acyltransferase epsilon (Agpat5, Q9D1E8); 1-acyl-sn-glycerol-3-phosphate acyltransferase epsilon (Agpat5, Q8CGN6); Phosphatidate cytidylyltransferase 2 (Cds2, Q99L43); Phosphatidate cytidylyltransferase 2 (Cds2, Q6NSU1); CDP-diacylglycerol--glycerol-3-phosphate 3-phosphatidyltransferase, mitochondrial (Pgs1, Q8BHF7); CDP-diacylglycerol--glycerol-3-phosphate 3-phosphatidyltransferase, mitochondrial (Pgs1, Q8R4R7); Phosphatidylglycerophosphatase and protein-tyrosine phosphatase 1 (Ptpmt1, Q66GT5); Phosphatidylglycerophosphatase and protein-tyrosine phosphatase 1 (Ptpmt1, Q9D622); Glycerol-3-phosphate acyltransferase; Cardiolipin synthase

Genes in the diagram:
Gpam, Crls1

Metabolites:
CDP-DG(22:6(4Z,7Z,10Z,13Z,16Z,19Z)/22:5(7Z,10Z,13Z,16Z,19Z)); Clupanodonoyl-CoA; Coenzyme A; Cytidine monophosphate; Cytidine triphosphate; Dihydroxyacetone phosphate; Docosahexaenoyl-CoA; Glycerol 3-phosphate; Hydrogen Ion; LysoPA(22:6(4Z,7Z,10Z,13Z,16Z,19Z)/0:0); NAD; NADH; PA(22:6(4Z,7Z,10Z,13Z,16Z,19Z)/22:5(7Z,10Z,13Z,16Z,19Z)); PG(16:0/16:0); PGP(22:6(4Z,7Z,10Z,13Z,16Z,19Z)/22:5(7Z,10Z,13Z,16Z,19Z)); Phosphate; Pyrophosphate; Water

References:
PMID 3027100, PMID 3755721, PMID 3015943, PMID 1721057, PMID 16682971, PMID 16141072